Pathway: Biosynthesis of cofactors - Paracoccus pantotrophus (part 1 of 2)
KEGG pathway ppan01240
Organism: Paracoccus pantotrophus (Prokaryotes > Bacteria > Alphaproteobacteria > Paracoccus)
Genes are placed on KEGG's reference pathway by orthology. The organism may not use every step.
Class: Pathway map

Cobalamin biosynthesis, aerobic, uroporphyrinogen III => precorrin 2 => cobyrinate a,c-diamide (module M00925, complete in this genome):
1) Uroporphyrinogen III => Precorrin 2. 2 S-Adenosyl-L-methionine + Uroporphyrinogen III <=> 2 S-Adenosyl-L-homocysteine + Precorrin 2 (R03194, EC 2.1.1.107). Catalysed by uroporphyrin-III C-methyltransferase: cobA (ESD82_11410), cobA (ESD82_11815).
2) Precorrin 2 => Precorrin 3A. S-Adenosyl-L-methionine + Precorrin 2 <=> S-Adenosyl-L-homocysteine + Precorrin 3A + H+ (R03948, EC 2.1.1.130). Catalysed by precorrin-2/cobalt-factor-2 C20-methyltransferase: ESD82_11575.
3) Precorrin 3A => Precorrin 3B. Precorrin 3A + Oxygen + NADH + H+ <=> Precorrin 3B + NAD+ + H2O (R05217, EC 1.14.13.83). Catalysed by precorrin-3B synthase: ESD82_11585.
4) Precorrin 3B => Precorrin 4. S-Adenosyl-L-methionine + Precorrin 3B <=> S-Adenosyl-L-homocysteine + Precorrin 4 (R05180, EC 2.1.1.131). Catalysed by precorrin-3B C17-methyltransferase / cobalt-factor III methyltransferase: cobJ (ESD82_11570).
5) Precorrin 4 => Precorrin 5. S-Adenosyl-L-methionine + Precorrin 4 <=> S-Adenosyl-L-homocysteine + Precorrin 5 (R05181, EC 2.1.1.133). Catalysed by precorrin-4/cobalt-precorrin-4 C11-methyltransferase: cobM (ESD82_11550).
6) Precorrin 5 => Precorrin 6X. Precorrin 6X + Acetate + S-Adenosyl-L-homocysteine <=> Precorrin 5 + S-Adenosyl-L-methionine + H2O (R05219, EC 2.1.1.152). Catalysed by precorrin-6A synthase: ESD82_11540.
7) Precorrin 6X => Precorrin 6Y. Precorrin 6Y + NADP+ <=> Precorrin 6X + NADPH + H+ (R05150, EC 1.3.1.54). Catalysed by precorrin-6A/cobalt-precorrin-6A reductase: ESD82_11565.
8) Precorrin 6Y => Precorrin 8X. 2 S-Adenosyl-L-methionine + Precorrin 6Y <=> 2 S-Adenosyl-L-homocysteine + Precorrin 8X + CO2 (R05149, EC 2.1.1.132). Catalysed by precorrin-6B C5,15-methyltransferase / cobalt-precorrin-6B C5,C15-methyltransferase: cbiE (ESD82_11560).
9) Precorrin 8X <=> Hydrogenobyrinate (R05177, EC 5.4.99.61). Catalysed by precorrin-8X/cobalt-precorrin-8 methylmutase: ESD82_11580.
10) Hydrogenobyrinate => Hydrogenobyrinate a,c diamide. Hydrogenobyrinate + 2 L-Glutamine + 2 ATP + 2 H2O <=> Hydrogenobyrinate a,c diamide + 2 Orthophosphate + 2 L-Glutamate + 2 ADP (R05224, EC 6.3.5.9). Catalysed by cobyrinic acid a,c-diamide synthase: ESD82_11545.
11) Hydrogenobyrinate a,c diamide => Cob(II)yrinate a,c diamide. Hydrogenobyrinate a,c diamide + Cobalt ion + ATP + H2O <=> Cob(II)yrinate a,c diamide + Orthophosphate + ADP + H+ (R05227, EC 6.6.1.2). Catalysed by cobaltochelatase CobN: cobN (ESD82_11590); cobaltochelatase CobS: cobS (ESD82_13140); cobaltochelatase CobT: cobT (ESD82_13130).

Cobalamin biosynthesis, cobyrinate a,c-diamide => cobalamin (module M00122, complete in this genome):
1) Cob(II)yrinate a,c diamide => Adenosyl cobyrinate a,c diamide. 2 ATP + 2 Cob(II)yrinate a,c diamide + [Reduced NADPH---hemoprotein reductase] <=> 2 Triphosphate + 2 Adenosyl cobyrinate a,c diamide + [Oxidized NADPH---hemoprotein reductase] (R12184, EC 2.5.1.17). Catalysed by cob(I)alamin adenosyltransferase: ESD82_11505; cob(I)alamin adenosyltransferase: cobO (ESD82_11605).
2) Adenosyl cobyrinate a,c diamide => Adenosyl cobyrinate hexaamide. Adenosyl cobyrinate a,c diamide + 4 L-Glutamine + 4 ATP + 4 H2O <=> Adenosyl cobyrinate hexaamide + 4 L-Glutamate + 4 Orthophosphate + 4 ADP (R05225, EC 6.3.5.10). Catalysed by adenosylcobyric acid synthase: ESD82_02100.
3) Adenosyl cobyrinate hexaamide => Adenosyl cobinamide. ATP + Adenosyl cobyrinate hexaamide + (R)-1-Aminopropan-2-ol <=> ADP + Orthophosphate + Adenosyl cobinamide (R07302, EC 6.3.1.10). Catalysed by adenosylcobinamide-phosphate synthase: cobD (ESD82_14575).
4) Adenosyl cobinamide => Adenosyl cobinamide phosphate. Adenosyl cobinamide + ATP <=> Adenosyl cobinamide phosphate + ADP (R05221, EC 2.7.1.156). Catalysed by adenosylcobinamide kinase / adenosylcobinamide-phosphate guanylyltransferase: cobU (ESD82_15160). Alternatively: Adenosyl cobinamide + GTP <=> Adenosyl cobinamide phosphate + GDP (R06558, EC 2.7.1.156). Catalysed by adenosylcobinamide kinase / adenosylcobinamide-phosphate guanylyltransferase: cobU.
- Alternative to steps 3-4: Adenosyl cobyrinate hexaamide => Adenosyl cobinamide phosphate. Adenosyl cobyrinate hexaamide + D-1-Aminopropan-2-ol O-phosphate + ATP <=> Adenosyl cobinamide phosphate + ADP + Orthophosphate (R06529, EC 6.3.1.10). Catalysed by adenosylcobinamide-phosphate synthase: cobD.
5) Adenosyl cobinamide phosphate => Adenosine-GDP-cobinamide. Adenosyl cobinamide phosphate + GTP <=> Adenosine-GDP-cobinamide + Diphosphate (R05222, EC 2.7.7.62). Catalysed by adenosylcobinamide kinase / adenosylcobinamide-phosphate guanylyltransferase: cobU.
6) New starting compound: Dimethylbenzimidazole => N1-(5-Phospho-alpha-D-ribosyl)-5,6-dimethylbenzimidazole. Nicotinate D-ribonucleotide + Dimethylbenzimidazole <=> Nicotinate + N1-(5-Phospho-alpha-D-ribosyl)-5,6-dimethylbenzimidazole + H+ (R04148, EC 2.4.2.21). Catalysed by nicotinate-nucleotide--dimethylbenzimidazole phosphoribosyltransferase: cobT (ESD82_15155).
7) N1-(5-Phospho-alpha-D-ribosyl)-5,6-dimethylbenzimidazole => alpha-Ribazole. N1-(5-Phospho-alpha-D-ribosyl)-5,6-dimethylbenzimidazole + H2O <=> alpha-Ribazole + Orthophosphate (R04594, EC 3.1.3.73). Catalysed by alpha-ribazole phosphatase: ESD82_14580.
8) Adenosine-GDP-cobinamide + alpha-Ribazole => Cobamide coenzyme. Cobamide coenzyme + GMP <=> Adenosine-GDP-cobinamide + alpha-Ribazole (R05223, EC 2.7.8.26). Catalysed by adenosylcobinamide-GDP ribazoletransferase: cobS (ESD82_15150).

Pimeloyl-ACP biosynthesis, BioC-BioH pathway, malonyl-ACP => pimeloyl-ACP (module M00572, complete in this genome):
1) Malonyl-[acyl-carrier protein] => Malonyl-[acp] methyl ester. S-Adenosyl-L-methionine + Malonyl-[acyl-carrier protein] <=> S-Adenosyl-L-homocysteine + Malonyl-[acp] methyl ester (R09543, EC 2.1.1.197). Catalysed by malonyl-CoA O-methyltransferase: ESD82_00185.
2) Malonyl-[acp] methyl ester => 3-Ketoglutaryl-[acp] methyl ester. Malonyl-[acp] methyl ester + Malonyl-[acyl-carrier protein] <=> 3-Ketoglutaryl-[acp] methyl ester + CO2 + Acyl-carrier protein (R10115, EC 2.3.1.179, 2.3.1.41). Catalysed by 3-oxoacyl-[acyl-carrier-protein] synthase I: fabB (ESD82_00470), ESD82_19415; 3-oxoacyl-[acyl-carrier-protein] synthase II: fabF (ESD82_00100).
3) 3-Ketoglutaryl-[acp] methyl ester => 3-Hydroxyglutaryl-[acp] methyl ester. 3-Ketoglutaryl-[acp] methyl ester + NADPH + H+ <=> 3-Hydroxyglutaryl-[acp] methyl ester + NADP+ (R10116, EC 1.1.1.100). Catalysed by 3-oxoacyl-[acyl-carrier protein] reductase: ESD82_04360, ESD82_08870, ESD82_10395, fabG (ESD82_15590), ESD82_19075.
4) 3-Hydroxyglutaryl-[acp] methyl ester => Enoylglutaryl-[acp] methyl ester. 3-Hydroxyglutaryl-[acp] methyl ester <=> Enoylglutaryl-[acp] methyl ester + H2O (R10117, EC 4.2.1.59). Catalysed by 3-hydroxyacyl-[acyl-carrier-protein] dehydratase: fabZ (ESD82_06250).
5) Enoylglutaryl-[acp] methyl ester => Glutaryl-[acp] methyl ester. Enoylglutaryl-[acp] methyl ester + NADPH + H+ <=> Glutaryl-[acp] methyl ester + NADP+ (R10118, EC 1.3.1.10). Catalysed by enoyl-[acyl-carrier protein] reductase I: ESD82_00465, fabI (ESD82_13450).
6) Glutaryl-[acp] methyl ester => 3-Ketopimeloyl-[acp] methyl ester. Glutaryl-[acp] methyl ester + Malonyl-[acyl-carrier protein] <=> 3-Ketopimeloyl-[acp] methyl ester + CO2 + Acyl-carrier protein (R10119, EC 2.3.1.179, 2.3.1.41). Catalysed by 3-oxoacyl-[acyl-carrier-protein] synthase I: fabB, ESD82_19415; 3-oxoacyl-[acyl-carrier-protein] synthase II: fabF.
7) 3-Ketopimeloyl-[acp] methyl ester => 3-Hydroxypimeloyl-[acp] methyl ester. 3-Ketopimeloyl-[acp] methyl ester + NADPH + H+ <=> 3-Hydroxypimeloyl-[acp] methyl ester + NADP+ (R10120, EC 1.1.1.100). Catalysed by 3-oxoacyl-[acyl-carrier protein] reductase: ESD82_04360, ESD82_08870, ESD82_10395, fabG, ESD82_19075.
8) 3-Hydroxypimeloyl-[acp] methyl ester => Enoylpimeloyl-[acp] methyl ester. 3-Hydroxypimeloyl-[acp] methyl ester <=> Enoylpimeloyl-[acp] methyl ester + H2O (R10121, EC 4.2.1.59). Catalysed by 3-hydroxyacyl-[acyl-carrier-protein] dehydratase: fabZ.
9) Enoylpimeloyl-[acp] methyl ester => Pimeloyl-[acyl-carrier protein] methyl ester. Enoylpimeloyl-[acp] methyl ester + NADPH + H+ <=> Pimeloyl-[acyl-carrier protein] methyl ester + NADP+ (R10122, EC 1.3.1.10). Catalysed by enoyl-[acyl-carrier protein] reductase I: ESD82_00465, fabI.
10) Pimeloyl-[acyl-carrier protein] methyl ester => Pimeloyl-[acyl-carrier protein]. Pimeloyl-[acyl-carrier protein] methyl ester + H2O <=> Pimeloyl-[acyl-carrier protein] + Methanol (R09725, EC 3.1.1.85). Catalysed by pimeloyl-[acyl-carrier protein] methyl ester esterase: ESD82_00180.

Pyrimidine ribonucleotide biosynthesis, UMP => UDP/UTP,CDP/CTP (module M00052, complete in this genome):
1) UMP <=> UDP. ATP + UMP <=> ADP + UDP (R00158, EC 2.7.4.22). Catalysed by uridylate kinase: ESD82_03560.
2) UDP <=> UTP. ATP + UDP <=> ADP + UTP (R00156, EC 2.7.4.6). Catalysed by nucleoside-diphosphate kinase: ESD82_14800.
3) UTP => CTP. ATP + UTP + Ammonia <=> ADP + Orthophosphate + CTP (R00571, EC 6.3.4.2). Catalysed by CTP synthase: ESD82_02090. Alternatively: ATP + UTP + L-Glutamine + H2O <=> ADP + Orthophosphate + CTP + L-Glutamate (R00573, EC 6.3.4.2). Catalysed by CTP synthase: ESD82_02090.
4) CTP <=> CDP. ATP + CDP <=> ADP + CTP (R00570, EC 2.7.4.6). Catalysed by nucleoside-diphosphate kinase: ESD82_14800.

NAD biosynthesis, aspartate => quinolinate => NAD (module M00115, complete in this genome):
1) L-Aspartate => Iminoaspartate. L-Aspartate + Oxygen <=> Iminoaspartate + Hydrogen peroxide (R00481, EC 1.4.3.16). Catalysed by L-aspartate oxidase: ESD82_02425.
2) Iminoaspartate => Quinolinate. Quinolinate + 2 H2O + Orthophosphate <=> Iminoaspartate + Glycerone phosphate (R04292, EC 2.5.1.72). Catalysed by quinolinate synthase: nadA (ESD82_02420).
3) Quinolinate => Nicotinate D-ribonucleotide. Nicotinate D-ribonucleotide + Diphosphate + CO2 <=> Quinolinate + 5-Phospho-alpha-D-ribose 1-diphosphate (R03348, EC 2.4.2.19). Catalysed by nicotinate-nucleotide pyrophosphorylase (carboxylating): nadC (ESD82_02430).
4) Nicotinate D-ribonucleotide => Deamino-NAD+. ATP + Nicotinate D-ribonucleotide <=> Diphosphate + Deamino-NAD+ (R03005, EC 2.7.7.18). Catalysed by nicotinate-nucleotide adenylyltransferase: ESD82_15190.
5) Deamino-NAD+ => NAD+. ATP + Deamino-NAD+ + Ammonia <=> AMP + Diphosphate + NAD+ (R00189, EC 6.3.1.5). Catalysed by NAD+ synthase: ESD82_17650.

Coenzyme A biosynthesis, pantothenate => CoA (module M00120, complete in this genome):
1) Pantothenate => D-4'-Phosphopantothenate. ATP + Pantothenate <=> ADP + D-4'-Phosphopantothenate (R03018, EC 2.7.1.33). Catalysed by type III pantothenate kinase: ESD82_12935.
2) D-4'-Phosphopantothenate => (R)-4'-Phosphopantothenoyl-L-cysteine. CTP + D-4'-Phosphopantothenate + L-Cysteine <=> CMP + Diphosphate + (R)-4'-Phosphopantothenoyl-L-cysteine (R04231, EC 6.3.2.5). Catalysed by phosphopantothenoylcysteine decarboxylase / phosphopantothenate---cysteine ligase: coaBC (ESD82_02920).
3) (R)-4'-Phosphopantothenoyl-L-cysteine => Pantetheine 4'-phosphate. (R)-4'-Phosphopantothenoyl-L-cysteine <=> Pantetheine 4'-phosphate + CO2 (R03269, EC 4.1.1.36). Catalysed by phosphopantothenoylcysteine decarboxylase / phosphopantothenate---cysteine ligase: coaBC.
4) Pantetheine 4'-phosphate => Dephospho-CoA. ATP + Pantetheine 4'-phosphate <=> Diphosphate + Dephospho-CoA (R03035, EC 2.7.7.3). Catalysed by pantetheine-phosphate adenylyltransferase: coaD (ESD82_00320).
5) Dephospho-CoA => CoA. ATP + Dephospho-CoA <=> ADP + CoA (R00130, EC 2.7.1.24). Catalysed by dephospho-CoA kinase: ESD82_21420.

Biotin biosynthesis, pimeloyl-ACP/CoA => biotin (module M00123, complete in this genome):
1) Pimeloyl-[acyl-carrier protein] => 8-Amino-7-oxononanoate. Pimeloyl-[acyl-carrier protein] + L-Alanine <=> 8-Amino-7-oxononanoate + Acyl-carrier protein + CO2 (R10124, EC 2.3.1.47). Catalysed by 8-amino-7-oxononanoate synthase: ESD82_00165.
2) New starting compound: Pimeloyl-CoA => 8-Amino-7-oxononanoate. Pimeloyl-CoA + L-Alanine <=> 8-Amino-7-oxononanoate + CoA + CO2 (R03210, EC 2.3.1.47). Catalysed by 8-amino-7-oxononanoate synthase: ESD82_00165.
3) 8-Amino-7-oxononanoate => 7,8-Diaminononanoate. S-Adenosyl-L-methionine + 8-Amino-7-oxononanoate <=> S-Adenosyl-4-methylthio-2-oxobutanoate + 7,8-Diaminononanoate (R03231, EC 2.6.1.62). Catalysed by adenosylmethionine---8-amino-7-oxononanoate aminotransferase: bioA (ESD82_00175).
4) 7,8-Diaminononanoate => Dethiobiotin. ATP + 7,8-Diaminononanoate + CO2 <=> ADP + Orthophosphate + Dethiobiotin (R03182, EC 6.3.3.3). Catalysed by dethiobiotin synthetase: bioD (ESD82_00170).
5) Dethiobiotin => Biotin. Dethiobiotin + Sulfur donor + 2 S-Adenosyl-L-methionine + 2 e- + 2 H+ <=> Biotin + 2 L-Methionine + 2 5'-Deoxyadenosine (R01078, EC 2.8.1.6). Catalysed by biotin synthase: bioB (ESD82_00160).

Molybdenum cofactor biosynthesis, GTP => molybdenum cofactor (module M00880, complete in this genome):
1) GTP => (8S)-3',8-Cyclo-7,8-dihydroguanosine 5'-triphosphate. GTP + S-Adenosyl-L-methionine + Reduced acceptor <=> (8S)-3',8-Cyclo-7,8-dihydroguanosine 5'-triphosphate + 5'-Deoxyadenosine + L-Methionine + Acceptor (R09394, EC 4.1.99.22). Catalysed by GTP 3',8-cyclase: moaA (ESD82_18480).
2) (8S)-3',8-Cyclo-7,8-dihydroguanosine 5'-triphosphate => Precursor Z. (8S)-3',8-Cyclo-7,8-dihydroguanosine 5'-triphosphate + H2O <=> Precursor Z + Diphosphate (R11372, EC 4.6.1.17). Catalysed by cyclic pyranopterin monophosphate synthase: moaC (ESD82_13390).
3) Precursor Z => Molybdopterin. Precursor Z + 2 Thiocarboxy-[sulfur-carrier protein] <=> Molybdopterin + 2 Sulfur-carrier protein (R09395, EC 2.8.1.12). Catalysed by molybdopterin synthase catalytic subunit: ESD82_18950.
4) Molybdopterin => Adenylated molybdopterin. ATP + Molybdopterin <=> Diphosphate + Adenylated molybdopterin (R09726, EC 2.7.7.75). Catalysed by molybdopterin adenylyltransferase: ESD82_11995.
5) Adenylated molybdopterin => Molybdoenzyme molybdenum cofactor. Adenylated molybdopterin + Molybdate <=> Molybdoenzyme molybdenum cofactor + AMP + H2O (R09735, EC 2.10.1.1). Catalysed by molybdopterin molybdotransferase: ESD82_13385.

Adenine ribonucleotide biosynthesis, IMP => ADP,ATP (module M00049, complete in this genome):
1) IMP => N6-(1,2-Dicarboxyethyl)-AMP. GTP + IMP + L-Aspartate <=> GDP + Orthophosphate + N6-(1,2-Dicarboxyethyl)-AMP (R01135, EC 6.3.4.4). Catalysed by adenylosuccinate synthase: ESD82_12605.
2) N6-(1,2-Dicarboxyethyl)-AMP => AMP. N6-(1,2-Dicarboxyethyl)-AMP <=> Fumarate + AMP (R01083, EC 4.3.2.2). Catalysed by adenylosuccinate lyase: ESD82_00385.
3) AMP => ADP. ATP + AMP <=> 2 ADP (R00127, EC 2.7.4.3). Catalysed by adenylate kinase: ESD82_17965.
4) ADP => ATP. ATP + NDP <=> ADP + Nucleoside triphosphate (R00331, EC 2.7.4.6). Catalysed by nucleoside-diphosphate kinase: ESD82_14800.

C1-unit interconversion, prokaryotes (module M00140, complete in this genome):
1) Tetrahydrofolate => 5,10-Methylenetetrahydrofolate. 5,10-Methylenetetrahydrofolate + Glycine + H2O <=> Tetrahydrofolate + L-Serine (R00945, EC 2.1.2.1). Catalysed by glycine hydroxymethyltransferase: ESD82_06925.
2) 5,10-Methylenetetrahydrofolate <=> 5,10-Methenyltetrahydrofolate. 5,10-Methylenetetrahydrofolate + NADP+ <=> 5,10-Methenyltetrahydrofolate + NADPH (R01220, EC 1.5.1.5). Catalysed by methylenetetrahydrofolate dehydrogenase (NADP+) / methenyltetrahydrofolate cyclohydrolase: folD (ESD82_11100).
3) 5,10-Methenyltetrahydrofolate <=> 10-Formyltetrahydrofolate. 5,10-Methenyltetrahydrofolate + H2O <=> 10-Formyltetrahydrofolate + H+ (R01655, EC 3.5.4.9). Catalysed by methylenetetrahydrofolate dehydrogenase (NADP+) / methenyltetrahydrofolate cyclohydrolase: folD.
4) 10-Formyltetrahydrofolate => Tetrahydrofolate. Tetrahydrofolate + Formate + ATP <=> ADP + Orthophosphate + 10-Formyltetrahydrofolate (R00943, EC 6.3.4.3). Catalysed by formate--tetrahydrofolate ligase: ESD82_15195.

Lipoic acid biosynthesis, plants and bacteria, octanoyl-ACP => dihydrolipoyl-E2/H (module M00881, complete in this genome):
1) Octanoyl-[acp] => [Lipoyl-carrier protein E2]-N6-octanoyl-L-lysine. Octanoyl-[acp] + Lipoyl-carrier protein E2 <=> [Lipoyl-carrier protein E2]-N6-octanoyl-L-lysine + Acyl-carrier protein (R12427, EC 2.3.1.181). Catalysed by lipoyl(octanoyl) transferase: lipB (ESD82_13975).
2) [Lipoyl-carrier protein E2]-N6-octanoyl-L-lysine => Enzyme N6-(dihydrolipoyl)lysine. [Lipoyl-carrier protein E2]-N6-octanoyl-L-lysine + [Fe-S] cluster scaffold protein carrying a [4Fe-4S]2+ cluster + 2 S-Adenosyl-L-methionine + 2 Reduced [2Fe-2S] ferredoxin + 8 H+ <=> Enzyme N6-(dihydrolipoyl)lysine + [Fe-S] cluster scaffold protein + 2 Hydrogen sulfide + 4 Fe2+ + 2 L-Methionine + 2 5'-Deoxyadenosine + 2 Oxidized [2Fe-2S] ferredoxin (R12423, EC 2.8.1.8). Catalysed by lipoyl synthase: lipA (ESD82_16505).
3) From the substrate of step 1: Octanoyl-[acp] => [Glycine cleavage system H]-N6-octanoyl-L-lysine. Octanoyl-[acp] + Glycine cleavage system H <=> [Glycine cleavage system H]-N6-octanoyl-L-lysine + Acyl-carrier protein (R12428, EC 2.3.1.181). Catalysed by lipoyl(octanoyl) transferase: lipB.
4) [Glycine cleavage system H]-N6-octanoyl-L-lysine => Dihydrolipoylprotein. [Glycine cleavage system H]-N6-octanoyl-L-lysine + [Fe-S] cluster scaffold protein carrying a [4Fe-4S]2+ cluster + 2 S-Adenosyl-L-methionine + 2 Reduced [2Fe-2S] ferredoxin + 8 H+ <=> Dihydrolipoylprotein + [Fe-S] cluster scaffold protein + 2 Hydrogen sulfide + 4 Fe2+ + 2 L-Methionine + 2 5'-Deoxyadenosine + 2 Oxidized [2Fe-2S] ferredoxin (R12424, EC 2.8.1.8). Catalysed by lipoyl synthase: lipA.

Glutathione biosynthesis, glutamate => glutathione (module M00118, complete in this genome):
1) L-Glutamate => gamma-L-Glutamyl-L-cysteine. ATP + L-Glutamate + L-Cysteine <=> ADP + Orthophosphate + gamma-L-Glutamyl-L-cysteine (R00894, EC 6.3.2.2). Catalysed by glutamate---cysteine ligase: ESD82_07205.
2) gamma-L-Glutamyl-L-cysteine => Glutathione. ATP + gamma-L-Glutamyl-L-cysteine + Glycine <=> ADP + Orthophosphate + Glutathione (R00497, EC 6.3.2.3). Catalysed by glutathione synthase: gshB (ESD82_02910).

Cobalamin biosynthesis, anaerobic, uroporphyrinogen III => sirohydrochlorin => cobyrinate a,c-diamide (module M00924, partly present):
1) Uroporphyrinogen III => Precorrin 2. Reaction R03194 (cobA), as in step 1 of module M00925.
2) Precorrin 2 => Sirohydrochlorin. Reaction R03947. No gene is listed for this step.
3) Sirohydrochlorin => Cobalt-sirohydrochlorin. Reaction R05807. No gene is listed for this step.
4) Cobalt-sirohydrochlorin => Cobalt-factor III. Cobalt-sirohydrochlorin + S-Adenosyl-L-methionine <=> Cobalt-factor III + S-Adenosyl-L-homocysteine (R05808, EC 2.1.1.151). Catalysed by precorrin-2/cobalt-factor-2 C20-methyltransferase: ESD82_11575.
5) Cobalt-factor III => Cobalt-precorrin 4. S-Adenosyl-L-methionine + Cobalt-factor III + Reduced acceptor <=> S-Adenosyl-L-homocysteine + Cobalt-precorrin 4 + Acceptor (R11580, EC 2.1.1.272). Catalysed by precorrin-3B C17-methyltransferase / cobalt-factor III methyltransferase: cobJ.
6) Cobalt-precorrin 4 => Cobalt-precorrin 5A. Cobalt-precorrin 4 + S-Adenosyl-L-methionine <=> Cobalt-precorrin 5A + S-Adenosyl-L-homocysteine (R05810, EC 2.1.1.271). Catalysed by precorrin-4/cobalt-precorrin-4 C11-methyltransferase: cobM.
7) Cobalt-precorrin 5A => Cobalt-precorrin 5B. Cobalt-precorrin 5A + H2O <=> Cobalt-precorrin 5B + Acetaldehyde (R07772, EC 3.7.1.12). Catalysed by cobalt-precorrin 5A hydrolase: ESD82_11555.
8) Cobalt-precorrin 5B => Cobalt-precorrin 6. Reaction R07773. No gene is listed for this step.
9) Cobalt-precorrin 6 => Cobalt-dihydro-precorrin 6. Cobalt-precorrin 6 + NADH + H+ <=> Cobalt-dihydro-precorrin 6 + NAD+ (R05812, EC 1.3.1.106). Catalysed by precorrin-6A/cobalt-precorrin-6A reductase: ESD82_11565.
10) Cobalt-dihydro-precorrin 6 => Cobalt-precorrin 7. Cobalt-dihydro-precorrin 6 + S-Adenosyl-L-methionine <=> Cobalt-precorrin 7 + S-Adenosyl-L-homocysteine + CO2 (R07774, EC 2.1.1.196). Catalysed by precorrin-6B C5,15-methyltransferase / cobalt-precorrin-6B C5,C15-methyltransferase: cbiE.
11) Cobalt-precorrin 7 => Cobalt-precorrin 8. Cobalt-precorrin 7 + S-Adenosyl-L-methionine <=> Cobalt-precorrin 8 + S-Adenosyl-L-homocysteine (R07775, EC 2.1.1.289). Catalysed by precorrin-6B C5,15-methyltransferase / cobalt-precorrin-6B C5,C15-methyltransferase: cbiE.
12) Cobalt-precorrin 8 <=> Cobyrinate (R05814, EC 5.4.99.60). Catalysed by precorrin-8X/cobalt-precorrin-8 methylmutase: ESD82_11580.
13) Cobyrinate => Cob(II)yrinate a,c diamide. Cobyrinate + 2 L-Glutamine + 2 ATP + 2 H2O <=> Cob(II)yrinate a,c diamide + 2 L-Glutamate + 2 ADP + 2 Orthophosphate (R05815, EC 6.3.5.11). Catalysed by cobyrinic acid a,c-diamide synthase: ESD82_11545.

Heme biosynthesis, plants and bacteria, glutamate => heme (module M00121, partly present):
1) L-Glutamate => L-Glutamyl-tRNA(Glu). tRNA(Glu) + L-Glutamate + ATP <=> L-Glutamyl-tRNA(Glu) + Diphosphate + AMP (R05578, EC 6.1.1.17). Catalysed by glutamyl-tRNA synthetase: ESD82_02120, ESD82_13735.
2) L-Glutamyl-tRNA(Glu) => (S)-4-Amino-5-oxopentanoate. Reaction R04109. No gene is listed for this step.
3) (S)-4-Amino-5-oxopentanoate => 5-Aminolevulinate. Reaction R02272. No gene is listed for this step.
4) 5-Aminolevulinate => Porphobilinogen. 2 5-Aminolevulinate <=> Porphobilinogen + 2 H2O (R00036, EC 4.2.1.24). Catalysed by porphobilinogen synthase: hemB (ESD82_17050).
5) Porphobilinogen => Hydroxymethylbilane. 4 Porphobilinogen + H2O <=> Hydroxymethylbilane + 4 Ammonia (R00084, EC 2.5.1.61). Catalysed by hydroxymethylbilane synthase: hemC (ESD82_14570).
6) Hydroxymethylbilane => Uroporphyrinogen III. Hydroxymethylbilane <=> Uroporphyrinogen III + H2O (R03165, EC 4.2.1.75). Catalysed by uroporphyrinogen-III synthase: ESD82_17155.
7) Uroporphyrinogen III => Coproporphyrinogen III. Uroporphyrinogen III <=> Coproporphyrinogen III + 4 CO2 (R03197, EC 4.1.1.37). Catalysed by uroporphyrinogen decarboxylase: ESD82_14565.
